SRR9274988.asm1 (Gibbons-Lab/2021_microbiome_course_data): Phosphate and sulfur
Organism: an organism or community that the file does not name
3 reactions.
The model file names no subsystems; reactions are grouped by the subsystem or pathway that their identifiers have in BiGG, VMH, KEGG or MetaCyc, so a group may be only a fragment of its pathway.

reaction | equation | compartment | EC | gene rule | PMID
FDMO3_1: FMN dependent monooxygenase  hexanesulfonate | Flavin mononucleotide reduced C17H21N4O9P + Hexanesulfonate + O2 → FMN C17H19N4O9P + H2O + H+ + Hexanal + Sulfite | cytosol | - | - | -
SULR_1: Sulfite reductase  NADPH2 | 3 H2O + Hydrogen sulfide + 3 NADP+ ⇌ 5 H+ + 3 NADPH + Sulfite | cytosol | 1.8.1.2 | - | -
FDMO4_1: FMN dependent monooxygenase  taurine | Flavin mononucleotide reduced C17H21N4O9P + O2 + Taurine → Aminoacetaldehyde C2H5NO + FMN C17H19N4O9P + H2O + H+ + Sulfite | cytosol | - | - | -